agita_genomic (mishakula-group/Dechloromonas_agitata_GSM): Transport (part 12 of 12)
Organism: an organism or community that the file does not name
1442 reactions and 843 genes.
The model file names no subsystems; reactions are grouped by the subsystem or pathway that their identifiers have in BiGG, VMH, KEGG or MetaCyc, so a group may be only a fragment of its pathway.

1314. dioxygen transport via diffusion (extracellular to periplasm) (mcaps_O2tex)
   dioxygen [mcaps_e] + 0.01 mcaps_O2tex upper bound [fraction_reaction] <-> dioxygen [mcaps_p] + 0.01 mcaps_O2tex lower bound [fraction_reaction]

1315. particulate ammonia monooxygenase (mcaps_PAMMOipp)
   0.01 mcaps_PAMMOipp upper bound [fraction_reaction] + Ammonium [mcaps_p] + dioxygen [mcaps_p] + Ubiquinol-8 [mcaps_im] -> H2O [mcaps_p] + H(+) [mcaps_p] + hydroxylamine [mcaps_p] + Ubiquinone-8 [mcaps_im]
   Genes: ((mcaps_MCA1796 and mcaps_MCA1797 and mcaps_MCA1798) or (mcaps_MCA2853 and mcaps_MCA2854 and mcaps_MCA2855)) and mcaps_MCA0295

1316. orotate transport via diffusion (extracellular to periplasm) (mcaps_OROTtex)
   orotate [mcaps_e] + 0.01 mcaps_OROTtex upper bound [fraction_reaction] <-> 0.01 mcaps_OROTtex lower bound [fraction_reaction] + orotate [mcaps_p]

1317. Orotate transport via proton symport (2 H) (periplasm) (mcaps_OROTt2_2pp)
   orotate [mcaps_p] + 0.01 mcaps_OROTt2_2pp upper bound [fraction_reaction] + 2 H(+) [mcaps_p] -> orotate [mcaps_c] + 2 H(+) [mcaps_c]
   Genes: mcaps_MCA1872

1318. Phosphate reversible transport via symport (periplasm) (mcaps_PIt2rpp)
   phosphate [mcaps_p] + 0.01 mcaps_PIt2rpp upper bound [fraction_reaction] + H(+) [mcaps_p] <-> 0.01 mcaps_PIt2rpp lower bound [fraction_reaction] + H(+) [mcaps_c] + phosphate [mcaps_c]
   Genes: mcaps_MCA1005

1319. phosphate transport via diffusion (extracellular to periplasm) (mcaps_PItex)
   phosphate [mcaps_e] + 0.01 mcaps_PItex upper bound [fraction_reaction] <-> 0.01 mcaps_PItex lower bound [fraction_reaction] + phosphate [mcaps_p]

1320. Phosphate transport via ABC system (uptake, periplasm) (mcaps_PIuabcpp)
   0.01 mcaps_PIuabcpp upper bound [fraction_reaction] + ATP [mcaps_c] + H2O [mcaps_c] + phosphate [mcaps_p] -> ADP [mcaps_c] + H(+) [mcaps_c] + 2 phosphate [mcaps_c]
   Genes: mcaps_MCA1072 and mcaps_MCA1073 and mcaps_MCA1074

1321. putrescine transport via diffusion (extracellular to periplasm) (mcaps_PTRCtex)
   putrescine [mcaps_e] + 0.01 mcaps_PTRCtex upper bound [fraction_reaction] <-> 0.01 mcaps_PTRCtex lower bound [fraction_reaction] + putrescine [mcaps_p]

1322. Putrescine transport via ABC system (periplasm) (mcaps_PTRCabcpp)
   putrescine [mcaps_p] + 0.01 mcaps_PTRCabcpp upper bound [fraction_reaction] + ATP [mcaps_c] + H2O [mcaps_c] -> putrescine [mcaps_c] + ADP [mcaps_c] + H(+) [mcaps_c] + phosphate [mcaps_c]
   Genes: mcaps_MCA0869 and mcaps_MCA0870 and mcaps_MCA0871

1323. pyruvate transport via diffusion (extracellular to periplasm) (mcaps_PYRtex)
   pyruvate [mcaps_e] + 0.01 mcaps_PYRtex upper bound [fraction_reaction] <-> 0.01 mcaps_PYRtex lower bound [fraction_reaction] + pyruvate [mcaps_p]

1324. sulfate transport via diffusion (extracellular to periplasm) (mcaps_SO4tex)
   sulfate [mcaps_e] + 0.01 mcaps_SO4tex upper bound [fraction_reaction] <-> sulfate [mcaps_p] + 0.01 mcaps_SO4tex lower bound [fraction_reaction]

1325. Sulfate transport via ABC system (periplasm) (mcaps_SULabcpp)
   0.01 mcaps_SULabcpp upper bound [fraction_reaction] + ATP [mcaps_c] + H2O [mcaps_c] + sulfate [mcaps_p] -> sulfate [mcaps_c] + ADP [mcaps_c] + H(+) [mcaps_c] + phosphate [mcaps_c]
   Genes: mcaps_MCA1181 and mcaps_MCA1182 and mcaps_MCA1183

1326. Sulfate adenylyltransferase (mcaps_SADT_mcaps_c)
   0.01 mcaps_SADT_mcaps_c upper bound [fraction_reaction] + ATP [mcaps_c] + H(+) [mcaps_c] + sulfate [mcaps_c] -> adenosine 5'-phosphosulfate [mcaps_c] + diphosphate(3-) [mcaps_c]
   Genes: mcaps_MCA2628 or mcaps_MCA2629

1327. Adenylyl-sulfate kinase (mcaps_ADSK_mcaps_c)
   adenosine 5'-phosphosulfate [mcaps_c] + 0.01 mcaps_ADSK_mcaps_c upper bound [fraction_reaction] + ATP [mcaps_c] -> 3'-phosphoadenosine-5'-phosphosulfate [mcaps_c] + ADP [mcaps_c] + H(+) [mcaps_c]
   Genes: mcaps_MCA2204 or mcaps_MCA2628 or mcaps_MCA2983

1328. BPNT2 (mcaps_BPNT2_mcaps_c)
   0.01 mcaps_BPNT2_mcaps_c upper bound [fraction_reaction] + H2O [mcaps_c] + 3'-phosphoadenosine-5'-phosphosulfate [mcaps_c] -> adenosine 5'-phosphosulfate [mcaps_c] + phosphate [mcaps_c]
   Genes: mcaps_MCA2983 or mcaps_MCA2204 or mcaps_MCA2628

1329. Sulfate adenylyltransferase  ADP (mcaps_SLFAT_mcaps_c)
   0.01 mcaps_SLFAT_mcaps_c upper bound [fraction_reaction] + ADP [mcaps_c] + H(+) [mcaps_c] + sulfate [mcaps_c] <-> 0.01 mcaps_SLFAT_mcaps_c lower bound [fraction_reaction] + adenosine 5'-phosphosulfate [mcaps_c] + phosphate [mcaps_c]
   Genes: mcaps_MCA2628 or mcaps_MCA2629

1330. spermidine(3+) transport via diffusion (extracellular to periplasm) (mcaps_SPMDtex)
   spermidine(3+) [mcaps_e] + 0.01 mcaps_SPMDtex upper bound [fraction_reaction] <-> 0.01 mcaps_SPMDtex lower bound [fraction_reaction] + spermidine(3+) [mcaps_p]

1331. Spermidine transport via ABC system (periplasm) (mcaps_SPMDabcpp)
   spermidine(3+) [mcaps_p] + 0.01 mcaps_SPMDabcpp upper bound [fraction_reaction] + ATP [mcaps_c] + H2O [mcaps_c] -> spermidine(3+) [mcaps_c] + ADP [mcaps_c] + H(+) [mcaps_c] + phosphate [mcaps_c]
   Genes: mcaps_MCA0869 and mcaps_MCA0870 and mcaps_MCA0871

1332. succinate(2-) transport via diffusion (extracellular to periplasm) (mcaps_SUCCtex)
   succinate(2-) [mcaps_e] + 0.01 mcaps_SUCCtex upper bound [fraction_reaction] <-> 0.01 mcaps_SUCCtex lower bound [fraction_reaction] + succinate(2-) [mcaps_p]

1333. L-threonine zwitterion transport via diffusion (extracellular to periplasm) (mcaps_THR__Ltex)
   L-threonine zwitterion [mcaps_e] + 0.01 mcaps_THR__Ltex upper bound [fraction_reaction] <-> 0.01 mcaps_THR__Ltex lower bound [fraction_reaction] + L-threonine zwitterion [mcaps_p]

1334. trioxidosulfanidosulfate(1-) transport via diffusion (extracellular to periplasm) (mcaps_TSULtex)
   trioxidosulfanidosulfate(1-) [mcaps_e] + 0.01 mcaps_TSULtex upper bound [fraction_reaction] <-> 0.01 mcaps_TSULtex lower bound [fraction_reaction] + trioxidosulfanidosulfate(1-) [mcaps_p]

1335. Thiosulfate transport via ABC system (periplasm) (mcaps_TSULabcpp)
   trioxidosulfanidosulfate(1-) [mcaps_p] + 0.01 mcaps_TSULabcpp upper bound [fraction_reaction] + ATP [mcaps_c] + H2O [mcaps_c] -> trioxidosulfanidosulfate(1-) [mcaps_c] + ADP [mcaps_c] + H(+) [mcaps_c] + phosphate [mcaps_c]
   Genes: mcaps_MCA1181 and mcaps_MCA1182 and mcaps_MCA1183

1336. urea_c transport via diffusion (extracellular to periplasm) (mcaps_UREAtex)
   urea_c [mcaps_e] + 0.01 mcaps_UREAtex upper bound [fraction_reaction] <-> 0.01 mcaps_UREAtex lower bound [fraction_reaction] + urea_c [mcaps_p]

1337. Urea transport via ABC system (periplasm) (mcaps_UREAabcpp)
   urea_c [mcaps_p] + 0.01 mcaps_UREAabcpp upper bound [fraction_reaction] + ATP [mcaps_c] + H2O [mcaps_c] -> urea [mcaps_c] + ADP [mcaps_c] + H(+) [mcaps_c] + phosphate [mcaps_c]
   Genes: mcaps_MCA1662

1338. 9H-xanthine transport via diffusion (extracellular to periplasm) (mcaps_XANtex)
   9H-xanthine [mcaps_e] + 0.01 mcaps_XANtex upper bound [fraction_reaction] <-> 9H-xanthine [mcaps_p] + 0.01 mcaps_XANtex lower bound [fraction_reaction]

1339. 2-hydroxy-3-keto-5-methylthiopentenyl-1-phosphate phosphatase (mcaps__2OH3K5MPPISO_mcaps_c)
   5-(methylsulfanyl)-2,3-dioxopentyl phosphate(2-) [mcaps_c] + 0.01 mcaps__2OH3K5MPPISO_mcaps_c upper bound [fraction_reaction] + H2O [mcaps_c] -> 1,2-dihydroxy-3-keto-5-methylthiopentene [mcaps_c] + H(+) [mcaps_c] + phosphate [mcaps_c]
   Genes: mcaps_MCA0797

1340. 4-Hydroxy-L-threonine synthase (mcaps__4HTHRS_mcaps_c)
   4-(phosphonooxy)-L-threonine [mcaps_c] + 0.01 mcaps__4HTHRS_mcaps_c upper bound [fraction_reaction] + H2O [mcaps_c] -> 4-hydroxy-L-threonine [mcaps_c] + phosphate [mcaps_c]
   Genes: mcaps_MCA0596

1341. ADCPS1 (mcaps_ADCPS1_mcaps_c)
   adenosylcobyrate [mcaps_c] + (2R)-2-hydroxypropylammonium [mcaps_c] + 0.01 mcaps_ADCPS1_mcaps_c upper bound [fraction_reaction] + ATP [mcaps_c] -> adenosylcobinamide [mcaps_c] + ADP [mcaps_c] + H(+) [mcaps_c] + phosphate [mcaps_c]
   Genes: mcaps_MCA2287 or mcaps_MCA2288

1342. ADOCBIAH (mcaps_ADOCBIAH_mcaps_c)
   0.01 mcaps_ADOCBIAH_mcaps_c upper bound [fraction_reaction] + adenosylcobyrate [mcaps_c] + (2R)-2-hydroxypropylammonium [mcaps_c] <-> 0.01 mcaps_ADOCBIAH_mcaps_c lower bound [fraction_reaction] + adenosylcobinamide [mcaps_c] + H2O [mcaps_c]
   Genes: mcaps_MCA2287 or mcaps_MCA2288

1343. Adenosyl cobinamide kinase (mcaps_ADOCBIK_mcaps_c)
   0.01 mcaps_ADOCBIK_mcaps_c upper bound [fraction_reaction] + adenosylcobinamide [mcaps_c] + ATP [mcaps_c] -> adenosylcobinamide phosphate(1-) [mcaps_c] + ADP [mcaps_c] + H(+) [mcaps_c]
   Genes: mcaps_MCA0462

1344. Adenylate kinase (mcaps_ADK1_mcaps_c)
   0.01 mcaps_ADK1_mcaps_c upper bound [fraction_reaction] + AMP [mcaps_c] + ATP [mcaps_c] -> 2 ADP [mcaps_c]
   Genes: mcaps_MCA2066

1345. ADPribose diphosphatase (mcaps_ADPRDP_mcaps_c)
   ADP-D-ribose [mcaps_c] + 0.01 mcaps_ADPRDP_mcaps_c upper bound [fraction_reaction] + H2O [mcaps_c] -> D-ribose 5-phosphate [mcaps_c] + AMP [mcaps_c] + 2 H(+) [mcaps_c]
   Genes: mcaps_MCA1477

1346. Beta-N-acetylhexosaminidase, cytosol (mcaps_AHEXASE3_mcaps_c)
   N,N'-diacetylchitobiose [mcaps_c] + 0.01 mcaps_AHEXASE3_mcaps_c upper bound [fraction_reaction] + H2O [mcaps_c] -> 2 N-acetyl-D-glucosamine [mcaps_c]
   Genes: mcaps_MCA1984

1347. Ap4A hydrolase (mcaps_AP4AH_mcaps_c)
   0.01 mcaps_AP4AH_mcaps_c upper bound [fraction_reaction] + 2 ADP [mcaps_c] + 2 H(+) [mcaps_c] -> P(1),P(4)-bis(5'-adenosyl) tetraphosphate(4-) [mcaps_c] + H2O [mcaps_c]
   Genes: mcaps_MCA0159

1348. ATP:pantothenoyl-L-cysteine 4'-phosphotransferase (mcaps_APCPT_mcaps_c)
   N-[(R)-4-phosphonatopantothenoyl]-Lysteinate [mcaps_c] + 0.01 mcaps_APCPT_mcaps_c upper bound [fraction_reaction] + ADP [mcaps_c] + H(+) [mcaps_c] -> N-[(R)-pantothenoyl]-Lysteinate [mcaps_c] + ATP [mcaps_c]
   Genes: mcaps_MCA1780

1349. L-Arogenate hydro-lyase (mcaps_AROH_mcaps_c)
   L-arogenate(1-) [mcaps_c] + 0.01 mcaps_AROH_mcaps_c upper bound [fraction_reaction] + H(+) [mcaps_c] -> CO(2) [mcaps_c] + H2O [mcaps_c] + L-phenylalanine [mcaps_c]
   Genes: mcaps_MCA1418

1350. L-asparaginase (mcaps_ASNN_mcaps_c)
   0.01 mcaps_ASNN_mcaps_c upper bound [fraction_reaction] + L-asparagine zwitterion [mcaps_c] + H2O [mcaps_c] -> L-aspartate(1-) [mcaps_c] + Ammonium [mcaps_c]
   Genes: mcaps_MCA0472 or mcaps_MCA0542 or mcaps_MCA2127

1351. ATP maintenance requirement (mcaps_ATPM_mcaps_c)
   0.01 mcaps_ATPM_mcaps_c upper bound [fraction_reaction] + ATP [mcaps_c] + H2O [mcaps_c] -> 0.01 mcaps_ATPM_mcaps_c lower bound [fraction_reaction] + ADP [mcaps_c] + H(+) [mcaps_c] + phosphate [mcaps_c]

1352. Biotin acetyl CoA carboxylase ligase (mcaps_BACCL_mcaps_c)
   biotin [mcaps_c] + 0.01 mcaps_BACCL_mcaps_c upper bound [fraction_reaction] + ATP [mcaps_c] + H(+) [mcaps_c] -> biotinyl-5'-AMP [mcaps_c] + diphosphate(3-) [mcaps_c]
   Genes: mcaps_MCA1781

1353. Cobinamide adenyltransferase (mcaps_CBIAT_mcaps_c)
   cob(I)inamide [mcaps_c] + 0.01 mcaps_CBIAT_mcaps_c upper bound [fraction_reaction] + ATP [mcaps_c] + H(+) [mcaps_c] -> adenosylcobinamide [mcaps_c] + triphosphate(4-) [mcaps_c]
   Genes: mcaps_MCA1814 or mcaps_MCA2291

1354. 7-cyano-7-deazaguanine reductase (mcaps_CDGR_mcaps_c)
   7yano-7-deazaguanine [mcaps_c] + 0.01 mcaps_CDGR_mcaps_c upper bound [fraction_reaction] + 3 H(+) [mcaps_c] + 2 NADPH [mcaps_c] -> 7-ammoniomethyl-7-deazaguanine [mcaps_c] + 2 NADP(+) [mcaps_c]
   Genes: mcaps_MCA2441

1355. 5alpha-cholesta-7,24-dien-3beta-ol D24-reductase (mcaps_CHLSTR_mcaps_c)
   5alphaholesta-7,24-dien-3beta-ol [mcaps_c] + 0.01 mcaps_CHLSTR_mcaps_c upper bound [fraction_reaction] + H(+) [mcaps_c] + NADPH [mcaps_c] -> 5alphaholest-7-en-3beta-ol [mcaps_c] + NADP(+) [mcaps_c]
   Genes: mcaps_MCA1404

1356. 3-methylmalate hydratase (mcaps_CITCIb_mcaps_c)
   citraconate(2-) [mcaps_c] + 0.01 mcaps_CITCIb_mcaps_c upper bound [fraction_reaction] + H2O [mcaps_c] -> D-erythro-3-methylmalate(2-) [mcaps_c]
   Genes: mcaps_MCA2064 or mcaps_MCA2065

1357. Cyclic pyranopterin monophosphate synthase (mcaps_CPMPS_mcaps_c)
   0.01 mcaps_CPMPS_mcaps_c upper bound [fraction_reaction] + GTP [mcaps_c] + H2O [mcaps_c] -> cyclic pyranopterin monophosphate hydrate [mcaps_c] + diphosphate(3-) [mcaps_c]
   Genes: mcaps_MCA1949 or mcaps_MCA2730

1358. Cytosine deaminase (mcaps_CSND_mcaps_c)
   cytosine [mcaps_c] + 0.01 mcaps_CSND_mcaps_c upper bound [fraction_reaction] + H2O [mcaps_c] + H(+) [mcaps_c] -> uracil [mcaps_c] + Ammonium [mcaps_c]
   Genes: mcaps_MCA1307

1359. Carboxynorspermidine decarboxylase (mcaps_CSPMDDC_mcaps_c)
   carboxyspermidine [mcaps_c] + 0.01 mcaps_CSPMDDC_mcaps_c upper bound [fraction_reaction] + H(+) [mcaps_c] -> CO(2) [mcaps_c] + spermidine(3+) [mcaps_c]
   Genes: mcaps_MCA2593

1360. CYSLYSL (mcaps_CYSLYSL_mcaps_c)
   Lystine zwitterion [mcaps_c] + 0.01 mcaps_CYSLYSL_mcaps_c upper bound [fraction_reaction] + H2O [mcaps_c] -> 3-disulfanyl-L-alanine zwitterion [mcaps_c] + Ammonium [mcaps_c] + pyruvate [mcaps_c]
   Genes: mcaps_MCA1021

1361. Cystathionine b-lyase (mcaps_CYSTL_mcaps_c)
   Lystathionine dizwitterion [mcaps_c] + 0.01 mcaps_CYSTL_mcaps_c upper bound [fraction_reaction] + H2O [mcaps_c] -> homocysteine zwitterion [mcaps_c] + Ammonium [mcaps_c] + pyruvate [mcaps_c]
   Genes: mcaps_MCA1021

1362. Cytidylate kinase (CMP) (mcaps_CYTK1_mcaps_c)
   CMP [mcaps_c] + 0.01 mcaps_CYTK1_mcaps_c upper bound [fraction_reaction] + ATP [mcaps_c] <-> CDP [mcaps_c] + 0.01 mcaps_CYTK1_mcaps_c lower bound [fraction_reaction] + ADP [mcaps_c]
   Genes: mcaps_MCA1414

1363. Nucleoside-diphosphate kinase (ATP:CDP) (mcaps_NDPK3_mcaps_c)
   0.01 mcaps_NDPK3_mcaps_c upper bound [fraction_reaction] + ATP [mcaps_c] + CDP [mcaps_c] -> ADP [mcaps_c] + CTP(3-) [mcaps_c]
   Genes: mcaps_MCA2886

1364. DCTPD2 (mcaps_DCTPD2_mcaps_c)
   0.01 mcaps_DCTPD2_mcaps_c upper bound [fraction_reaction] + CTP(3-) [mcaps_c] + H2O [mcaps_c] + H(+) [mcaps_c] -> Ammonium [mcaps_c] + UTP (3-) [mcaps_c]
   Genes: mcaps_MCA0053

1365. Dethiobiotin synthase (mcaps_DBTS_mcaps_c)
   dethiobiotin(1-) [mcaps_c] + 0.01 mcaps_DBTS_mcaps_c upper bound [fraction_reaction] + ADP [mcaps_c] + 3 H(+) [mcaps_c] + phosphate [mcaps_c] -> ATP [mcaps_c] + CO(2) [mcaps_c] + 7,8-diaminononanoate cation [mcaps_c]
   Genes: mcaps_MCA1129

1366. 7-dehydroesmosterol reductase (mcaps_DDSMSTOLR_mcaps_c)
   7-dehydrodesmosterol [mcaps_c] + 0.01 mcaps_DDSMSTOLR_mcaps_c upper bound [fraction_reaction] + H(+) [mcaps_c] + NADPH [mcaps_c] -> cholesta-5,7-dien-3beta-ol [mcaps_c] + NADP(+) [mcaps_c]
   Genes: mcaps_MCA1404

1367. Sink needed to allow 4-hydroxy-benzoate to leave system (mcaps_DM_4hba_mcaps_c)
   4-Hydroxy-benzyl alcohol [mcaps_c] + 0.01 mcaps_DM_4hba_mcaps_c upper bound [fraction_reaction] ->

1368. hydrogen peroxide exchange (mcaps_DM_h2o2_mcaps_c)
   0.01 mcaps_DM_h2o2_mcaps_c upper bound [fraction_reaction] + hydrogen peroxide [mcaps_c] ->

1369. Desmosterol reductase (mcaps_DSMSTOLR_mcaps_c)
   desmosterol [mcaps_c] + 0.01 mcaps_DSMSTOLR_mcaps_c upper bound [fraction_reaction] + H(+) [mcaps_c] + NADPH [mcaps_c] -> cholesterol [mcaps_c] + NADP(+) [mcaps_c]
   Genes: mcaps_MCA1404

1370. Deoxyuridine phosphorylase (mcaps_DURIPP_mcaps_c)
   2'-deoxyuridine [mcaps_c] + 0.01 mcaps_DURIPP_mcaps_c upper bound [fraction_reaction] + phosphate [mcaps_c] -> 2-deoxy-alpha-D-ribose 1-phosphate(2-) [mcaps_c] + uracil [mcaps_c]
   Genes: mcaps_MCA1717

1371. Enoyl-[acyl-carrier-protein] reductase (NADPH) (n-C10:0) (mcaps_EAR100y_mcaps_c)
   0.01 mcaps_EAR100y_mcaps_c upper bound [fraction_reaction] + H(+) [mcaps_c] + NADPH [mcaps_c] + trans-Dec-2-enoyl-[acp] [mcaps_c] -> decanoyl-[acylarrier protein] [mcaps_c] + NADP(+) [mcaps_c]
   Genes: mcaps_MCA1263

1372. Enoylglutaryl-[ACP] methyl ester reductase (mcaps_EGMEACPR_mcaps_c)
   Enoylglutaryl-[acp] methyl ester [mcaps_c] + 0.01 mcaps_EGMEACPR_mcaps_c upper bound [fraction_reaction] + H(+) [mcaps_c] + NADPH [mcaps_c] -> Glutaryl-[acp] methyl ester [mcaps_c] + NADP(+) [mcaps_c]
   Genes: mcaps_MCA1263

1373. Enoylpimeloyl-[ACP] methyl ester reductase (mcaps_EPMEACPR_mcaps_c)
   Enoylpimeloyl-[acp] methyl ester [mcaps_c] + 0.01 mcaps_EPMEACPR_mcaps_c upper bound [fraction_reaction] + H(+) [mcaps_c] + NADPH [mcaps_c] -> Pimelyl-[acylarrier protein] methyl ester [mcaps_c] + NADP(+) [mcaps_c]
   Genes: mcaps_MCA1263

1374. Fatty-acyl-ACP hydrolase (mcaps_FA150ACPHi_mcaps_c)
   0.01 mcaps_FA150ACPHi_mcaps_c upper bound [fraction_reaction] + H2O [mcaps_c] + Pentadecanoyl-[acylarrier protein] [mcaps_c] -> holo-[acylarrier protein] [mcaps_c] + H(+) [mcaps_c] + ptdca [mcaps_c]

1375. Fatty-acyl-ACP hydrolase (mcaps_FA170ACPHi_mcaps_c)
   0.01 mcaps_FA170ACPHi_mcaps_c upper bound [fraction_reaction] + H2O [mcaps_c] + Heptadecanoyl-[acylarrier protein] [mcaps_c] -> holo-[acylarrier protein] [mcaps_c] + H(+) [mcaps_c] + hpdca [mcaps_c]

1376. GFUCS (mcaps_GFUCS_mcaps_c)
   GDP-4-dehydro-6-deoxy-alpha-D-mannose(2-) [mcaps_c] + 0.01 mcaps_GFUCS_mcaps_c upper bound [fraction_reaction] + H(+) [mcaps_c] + NADPH [mcaps_c] -> GDP-beta-L-fucose(2-) [mcaps_c] + NADP(+) [mcaps_c]
   Genes: mcaps_MCA1147

1377. GDP-D-mannose dehydratase (mcaps_GMAND_mcaps_c)
   0.01 mcaps_GMAND_mcaps_c upper bound [fraction_reaction] + GDP-4-dehydro-6-deoxy-alpha-D-mannose(2-) [mcaps_c] + H2O [mcaps_c] -> GDP-alpha-D-mannose [mcaps_c]
   Genes: mcaps_MCA1146

1378. Glycerophosphodiester phosphodiesterase (Glycerophosphocholine) (mcaps_GPDDA1_mcaps_c)
   L-alpha-glycerophosphocholine [mcaps_c] + 0.01 mcaps_GPDDA1_mcaps_c upper bound [fraction_reaction] + H2O [mcaps_c] -> choline [mcaps_c] + sn-glycerol 3-phosphate(2-) [mcaps_c] + H(+) [mcaps_c]
   Genes: mcaps_MCA1922

1379. Glycerophosphodiester phosphodiesterase (Glycerophosphoethanolamine) (mcaps_GPDDA2_mcaps_c)
   sn-glycero-3-phosphoethanolamine zwitterion [mcaps_c] + 0.01 mcaps_GPDDA2_mcaps_c upper bound [fraction_reaction] + H2O [mcaps_c] -> ethanolamine [mcaps_c] + sn-glycerol 3-phosphate(2-) [mcaps_c] + H(+) [mcaps_c]
   Genes: mcaps_MCA1922

1380. GTP cyclohydrolase I (mcaps_GTPCI_mcaps_c)
   0.01 mcaps_GTPCI_mcaps_c upper bound [fraction_reaction] + GTP [mcaps_c] + H2O [mcaps_c] -> 7,8-dihydroneopterin 3'-triphosphate(4-) [mcaps_c] + formate [mcaps_c] + H(+) [mcaps_c]
   Genes: mcaps_MCA1670

1381. GTP cyclohydrolase II (mcaps_GTPCII_mcaps_c)
   0.01 mcaps_GTPCII_mcaps_c upper bound [fraction_reaction] + GTP [mcaps_c] + 3 H2O [mcaps_c] -> 2,5-diamino-4-hydroxy-6-(5-phosphonatoribosylamino)pyrimidine(3-) [mcaps_c] + formate [mcaps_c] + 2 H(+) [mcaps_c] + diphosphate(3-) [mcaps_c]
   Genes: mcaps_MCA1656

1382. Diaminohydroxyphosphoribosylaminopyrimidine deaminase (mcaps_DHPPDA_mcaps_c)
   2,5-diamino-4-hydroxy-6-(5-phosphonatoribosylamino)pyrimidine(3-) [mcaps_c] + 0.01 mcaps_DHPPDA_mcaps_c upper bound [fraction_reaction] + H2O [mcaps_c] + H(+) [mcaps_c] -> 5-amino-6-(5-phospho-D-ribosylamino)uracil [mcaps_c] + Ammonium [mcaps_c]
   Genes: mcaps_MCA1658

1383. 5-amino-6-(5-phosphoribosylamino)uracil reductase (mcaps_APRAUR_mcaps_c)
   5-amino-6-(5-phospho-D-ribosylamino)uracil [mcaps_c] + 0.01 mcaps_APRAUR_mcaps_c upper bound [fraction_reaction] + H(+) [mcaps_c] + NADPH [mcaps_c] -> 5-amino-6-(5-phospho-D-ribitylamino)uracil [mcaps_c] + NADP(+) [mcaps_c]
   Genes: mcaps_MCA1658

1384. Pyrimidine phosphatase (mcaps_PMDPHT_mcaps_c)
   0.01 mcaps_PMDPHT_mcaps_c upper bound [fraction_reaction] + 5-amino-6-(5-phospho-D-ribitylamino)uracil [mcaps_c] + H2O [mcaps_c] -> 5-amino-6-(D-ribitylamino)uracil [mcaps_c] + phosphate [mcaps_c]

1385. Guanosine-5'-triphosphate,3'-diphosphate diphosphatase (mcaps_GTPDPDP_mcaps_c)
   guanosine 3',5'-bis(diphosphate) [mcaps_c] + 0.01 mcaps_GTPDPDP_mcaps_c upper bound [fraction_reaction] + H(+) [mcaps_c] + phosphate [mcaps_c] -> guanosine 3'-diphosphate 5'-triphosphate [mcaps_c] + H2O [mcaps_c]
   Genes: mcaps_MCA2123

1386. GTP diphosphokinase (mcaps_GTPDPK_mcaps_c)
   0.01 mcaps_GTPDPK_mcaps_c upper bound [fraction_reaction] + AMP [mcaps_c] + guanosine 3'-diphosphate 5'-triphosphate [mcaps_c] + H(+) [mcaps_c] -> ATP [mcaps_c] + GTP [mcaps_c]
   Genes: mcaps_MCA1920

1387. Hydroxymethylpyrimidine kinase (ATP) (mcaps_HMPK1_mcaps_c)
   4-amino-5-hydroxymethyl-2-methylpyrimidine [mcaps_c] + 0.01 mcaps_HMPK1_mcaps_c upper bound [fraction_reaction] + ATP [mcaps_c] <-> 4-amino-2-methyl-5-phosphonatomethylpyrimidine(2-) [mcaps_c] + 0.01 mcaps_HMPK1_mcaps_c lower bound [fraction_reaction] + ADP [mcaps_c] + H(+) [mcaps_c]
   Genes: mcaps_MCA0629

1388. Phosphomethylpyrimidine kinase (mcaps_PMPK_mcaps_c)
   0.01 mcaps_PMPK_mcaps_c upper bound [fraction_reaction] + 4-amino-2-methyl-5-phosphonatomethylpyrimidine(2-) [mcaps_c] + ATP [mcaps_c] -> 2-Methyl-4-amino-5-hydroxymethylpyrimidine diphosphate [mcaps_c] + ADP [mcaps_c]
   Genes: mcaps_MCA0629

1389. Thiamine-phosphate diphosphorylase (mcaps_TMPPP_mcaps_c)
   0.01 mcaps_TMPPP_mcaps_c upper bound [fraction_reaction] + 2-Methyl-4-amino-5-hydroxymethylpyrimidine diphosphate [mcaps_c] + 4-methyl-5-(2-phosphonatooxyethyl)thiazole(2-) [mcaps_c] + H(+) [mcaps_c] -> diphosphate(3-) [mcaps_c] + thiamine(1+) monophosphate(2-) [mcaps_c]
   Genes: mcaps_MCA2999

1390. Indole 3 pyruvate decarboxylase (mcaps_INDPYRD_mcaps_c)
   3-(indol-3-yl)pyruvate [mcaps_c] + 0.01 mcaps_INDPYRD_mcaps_c upper bound [fraction_reaction] + H(+) [mcaps_c] -> indole-3-acetaldehyde [mcaps_c] + CO(2) [mcaps_c]
   Genes: mcaps_MCA0996

1391. Itaconate  CoA ligase  ADP forming   mitochondrial (mcaps_ITCOALm_mcaps_c)
   itaconate(2-) [mcaps_c] + 0.01 mcaps_ITCOALm_mcaps_c upper bound [fraction_reaction] + ATP [mcaps_c] + CoA [mcaps_c] <-> itaconyl-CoA(5-) [mcaps_c] + 0.01 mcaps_ITCOALm_mcaps_c lower bound [fraction_reaction] + ADP [mcaps_c] + phosphate [mcaps_c]
   Genes: (mcaps_MCA0967 and mcaps_MCA0968) or (mcaps_MCA1740 and mcaps_MCA1741)

1392. Ketol-acid reductoisomerase, (R)-2,3-Dihydroxy-3-methylbutanoate forming (mcaps_KARI_23dhmb_mcaps_c)
   3-hydroxy-3-methyl-2-oxobutanoate [mcaps_c] + 0.01 mcaps_KARI_23dhmb_mcaps_c upper bound [fraction_reaction] + H(+) [mcaps_c] + NADPH [mcaps_c] -> 2,3-dihydroxy-3-methylbutanoate [mcaps_c] + NADP(+) [mcaps_c]
   Genes: mcaps_MCA2272

1393. Ketol-acid reductoisomerase,  3-Hydroxy-3-methyl-2-oxobutanoic acid forming (mcaps_KARI_3hmoa_mcaps_c)
   0.01 mcaps_KARI_3hmoa_mcaps_c upper bound [fraction_reaction] + 3-hydroxy-3-methyl-2-oxobutanoate [mcaps_c] -> 2-acetyllactate [mcaps_c]
   Genes: mcaps_MCA2272

1394. Activation and CoA loading of average fatty acid (mcaps_MC_AFAA_mcaps_c)
   0.001 mc_fattyacid [mcaps_c] + 0.01 mcaps_MC_AFAA_mcaps_c upper bound [fraction_reaction] + ATP [mcaps_c] + CoA [mcaps_c] -> AMP [mcaps_c] + 0.001 mc_fattyacidcoa [mcaps_c] + diphosphate(3-) [mcaps_c]

1395. MI3PP (mcaps_MI3PP_mcaps_c)
   1D-myo-inositol 3-phosphate(2-) [mcaps_c] + 0.01 mcaps_MI3PP_mcaps_c upper bound [fraction_reaction] + H2O [mcaps_c] -> myo-inositol [mcaps_c] + phosphate [mcaps_c]
   Genes: mcaps_MCA2471 or mcaps_MCA2609

1396. MI4PP (mcaps_MI4PP_mcaps_c)
   1D-myo-inositol 4-phosphate(2-) [mcaps_c] + 0.01 mcaps_MI4PP_mcaps_c upper bound [fraction_reaction] + H2O [mcaps_c] -> myo-inositol [mcaps_c] + phosphate [mcaps_c]
   Genes: mcaps_MCA2471 or mcaps_MCA2609

1397. 1 (2S,3R)-3-hydroxybutane-1,2,3-tricarboxylate = 1 (Z)-but-2-ene-1,2,3-tricarboxylate + 1 H2O (mcaps_MICITDi_mcaps_c)
   (2S,3R)-3-hydroxybutane-1,2,3-tricarboxylate [mcaps_c] + 0.01 mcaps_MICITDi_mcaps_c upper bound [fraction_reaction] -> (Z)-but-2-ene-1,2,3-tricarboxylate [mcaps_c] + H2O [mcaps_c]
   Genes: mcaps_MCA2485

1398. 5-methylthioribose-1-phosphate isomerase (mcaps_MTRI_mcaps_c)
   0.01 mcaps_MTRI_mcaps_c upper bound [fraction_reaction] + S-methyl-5-thio-alpha-D-ribose 1-phosphate(2-) [mcaps_c] -> S-methyl-5-thio-D-ribulose 1-phosphate(2-) [mcaps_c]
   Genes: mcaps_MCA1974

1399. Nucleoside-diphosphate kinase (ATP dIDP) (mcaps_NDPK10_mcaps_c)
   dIDP [mcaps_c] + 0.01 mcaps_NDPK10_mcaps_c upper bound [fraction_reaction] + ATP [mcaps_c] <-> dITP [mcaps_c] + 0.01 mcaps_NDPK10_mcaps_c lower bound [fraction_reaction] + ADP [mcaps_c]
   Genes: mcaps_MCA2886

1400. Nucleoside triphosphate pyrophosphorylase (ditp) (mcaps_NTPP10_mcaps_c)
   0.01 mcaps_NTPP10_mcaps_c upper bound [fraction_reaction] + dITP [mcaps_c] + H2O [mcaps_c] -> dIMP [mcaps_c] + H(+) [mcaps_c] + diphosphate(3-) [mcaps_c]
   Genes: mcaps_MCA3023

1401. Nucleoside-diphosphate kinase (ATP:UDP) (mcaps_NDPK2_mcaps_c)
   0.01 mcaps_NDPK2_mcaps_c upper bound [fraction_reaction] + ATP [mcaps_c] + UDP [mcaps_c] -> ADP [mcaps_c] + UTP (3-) [mcaps_c]
   Genes: mcaps_MCA2886

1402. Nucleoside diphosphate kinase  ATPIDP (mcaps_NDPK9_mcaps_c)
   IDP [mcaps_c] + 0.01 mcaps_NDPK9_mcaps_c upper bound [fraction_reaction] + ATP [mcaps_c] <-> ITP(3-) [mcaps_c] + 0.01 mcaps_NDPK9_mcaps_c lower bound [fraction_reaction] + ADP [mcaps_c]
   Genes: mcaps_MCA2886

1403. Nicotinamide ribonucleotide phosphohydrolase (mcaps_NMNHYD_mcaps_c)
   0.01 mcaps_NMNHYD_mcaps_c upper bound [fraction_reaction] + H2O [mcaps_c] + beta-nicotinamide D-ribonucleotide [mcaps_c] -> beta-nicotinamide D-riboside [mcaps_c] + phosphate [mcaps_c]
   Genes: mcaps_MCA0448 or mcaps_MCA0827 or mcaps_MCA1322 or mcaps_MCA2418

1404. Nicotinamidase (mcaps_NNAM_mcaps_c)
   nicotinamide [mcaps_c] + 0.01 mcaps_NNAM_mcaps_c upper bound [fraction_reaction] + H2O [mcaps_c] -> nicotinate [mcaps_c] + Ammonium [mcaps_c]
   Genes: mcaps_MCA2761

1405. 5'-nucleotidase (IMP) (mcaps_NTD11_mcaps_c)
   inosine [mcaps_c] + 0.01 mcaps_NTD11_mcaps_c upper bound [fraction_reaction] + phosphate [mcaps_c] -> H2O [mcaps_c] + IMP(2-) [mcaps_c]
   Genes: mcaps_MCA0448 or mcaps_MCA0827 or mcaps_MCA1322 or mcaps_MCA2418

1406. 5'-nucleotidase (CMP) (mcaps_NTD4_mcaps_c)
   0.01 mcaps_NTD4_mcaps_c upper bound [fraction_reaction] + CMP [mcaps_c] + H2O [mcaps_c] -> cytidine [mcaps_c] + phosphate [mcaps_c]
   Genes: mcaps_MCA0448 or mcaps_MCA0827 or mcaps_MCA1322 or mcaps_MCA2418

1407. 5'-nucleotidase (GMP) (mcaps_NTD9_mcaps_c)
   guanosine [mcaps_c] + 0.01 mcaps_NTD9_mcaps_c upper bound [fraction_reaction] + phosphate [mcaps_c] -> GMP(3-) [mcaps_c] + H2O [mcaps_c]
   Genes: mcaps_MCA0448 or mcaps_MCA0827 or mcaps_MCA1322 or mcaps_MCA2418

1408. Nucleoside triphosphate pyrophosphorylase (gtp) (mcaps_NTPP2_mcaps_c)
   0.01 mcaps_NTPP2_mcaps_c upper bound [fraction_reaction] + GTP [mcaps_c] + H2O [mcaps_c] -> GMP(3-) [mcaps_c] + H(+) [mcaps_c] + diphosphate(3-) [mcaps_c]
   Genes: mcaps_MCA0046 or mcaps_MCA3023

1409. Nucleoside triphosphate pyrophosphorylase (atp) (mcaps_NTPP6_mcaps_c)
   0.01 mcaps_NTPP6_mcaps_c upper bound [fraction_reaction] + ATP [mcaps_c] + H2O [mcaps_c] -> AMP [mcaps_c] + H(+) [mcaps_c] + diphosphate(3-) [mcaps_c]
   Genes: mcaps_MCA0046

1410. Nitrilase (mcaps_NTRLASE_mcaps_c)
   indole-3-acetonitrile [mcaps_c] + 0.01 mcaps_NTRLASE_mcaps_c upper bound [fraction_reaction] + 2 H2O [mcaps_c] -> indole-3-acetate [mcaps_c] + Ammonium [mcaps_c]
   Genes: mcaps_MCA0381

1411. 3-Oxo-glutaryl-[ACP] methyl ester dehydratase (mcaps_OGMEACPD_mcaps_c)
   0.01 mcaps_OGMEACPD_mcaps_c upper bound [fraction_reaction] + Enoylglutaryl-[acp] methyl ester [mcaps_c] + H2O [mcaps_c] -> 3-Hydroxyglutaryl-[acp] methyl ester [mcaps_c]
   Genes: mcaps_MCA2445

1412. 3-Oxo-pimeloyl-[ACP] methyl ester dehydratase (mcaps_OPMEACPD_mcaps_c)
   0.01 mcaps_OPMEACPD_mcaps_c upper bound [fraction_reaction] + Enoylpimeloyl-[acp] methyl ester [mcaps_c] + H2O [mcaps_c] -> 3-Hydroxypimeloyl-[acp] methyl ester [mcaps_c]
   Genes: mcaps_MCA2445

1413. PC8XM (mcaps_PC8XM_mcaps_c)
   0.01 mcaps_PC8XM_mcaps_c upper bound [fraction_reaction] + H(+) [mcaps_c] + precorrin-8X(7-) [mcaps_c] -> hydrogenobyrinate [mcaps_c]
   Genes: mcaps_MCA2298

1414. Propionate kinase (mcaps_PPAKr_mcaps_c)
   propionate [mcaps_c] + 0.01 mcaps_PPAKr_mcaps_c upper bound [fraction_reaction] + ATP [mcaps_c] -> propanoyl phosphate [mcaps_c] + ADP [mcaps_c]
   Genes: mcaps_MCA1589

1415. Guanosine-3',5'-bis(diphosphate) 3'-diphosphatase (mcaps_PPGPPDP_mcaps_c)
   0.01 mcaps_PPGPPDP_mcaps_c upper bound [fraction_reaction] + H2O [mcaps_c] + guanosine 3',5'-bis(diphosphate) [mcaps_c] -> GDP(2-) [mcaps_c] + diphosphate(3-) [mcaps_c]
   Genes: mcaps_MCA2023

1416. Phosphoribosylaminoimidazole synthase (mcaps_PRAIS_mcaps_c)
   2-(Formamido)-N1-(5-prime-phosphoribosyl)acetamidine [mcaps_c] + 0.01 mcaps_PRAIS_mcaps_c upper bound [fraction_reaction] + ATP [mcaps_c] -> ADP [mcaps_c] + 5-amino-1-(5-phosphonato-D-ribosyl)imidazol-3-ium [mcaps_c] + 2 H(+) [mcaps_c] + phosphate [mcaps_c]
   Genes: mcaps_MCA0373

1417. Sucrose alpha-glucohydrolase (mcaps_SAGH_mcaps_c)
   sucrose [mcaps_c] + 0.01 mcaps_SAGH_mcaps_c upper bound [fraction_reaction] + H2O [mcaps_c] -> beta-D-fructofuranose [mcaps_c] + alpha-D-glucose [mcaps_c]
   Genes: mcaps_MCA0942

1418. SELADT (mcaps_SELADT_mcaps_c)
   selenic acid [mcaps_c] + 0.01 mcaps_SELADT_mcaps_c upper bound [fraction_reaction] + ATP [mcaps_c] + H(+) [mcaps_c] -> adenosine 5'-phosphoselenate [mcaps_c] + diphosphate(3-) [mcaps_c]
   Genes: mcaps_MCA2628 or mcaps_MCA2629

1419. Hydrogen cyanide sink (mcaps_SK_mcaps_cyan_mcaps_c)
   0.01 mcaps_SK_mcaps_cyan_mcaps_c upper bound [fraction_reaction] + Hydrogen cyanide [mcaps_c] <-> 0.01 mcaps_SK_mcaps_cyan_mcaps_c lower bound [fraction_reaction]

1420. Sucrose hydrolyzing enzyme (mcaps_SUCR_mcaps_c)
   0.01 mcaps_SUCR_mcaps_c upper bound [fraction_reaction] + H2O [mcaps_c] + sucrose [mcaps_c] -> beta-D-fructofuranose [mcaps_c] + D-glucopyranose [mcaps_c]
   Genes: mcaps_MCA0942

1421. UDP-glucuronate 4-epimerase (mcaps_UGE_mcaps_c)
   UDP-alpha-D-galacturonate [mcaps_c] + 0.01 mcaps_UGE_mcaps_c upper bound [fraction_reaction] -> UDP-alpha-D-glucuronate(3-) [mcaps_c]
   Genes: mcaps_MCA2449

1422. Uroporphyrinogen decarboxylase (uroporphyrinogen I) (mcaps_UPPDC2_mcaps_c)
   uroporphyrinogen I [mcaps_c] + 0.01 mcaps_UPPDC2_mcaps_c upper bound [fraction_reaction] + 4 H(+) [mcaps_c] -> coproporphyrinogen I [mcaps_c] + 4 CO(2) [mcaps_c]
   Genes: mcaps_MCA0332

1423. Zymosterol reductase (mcaps_ZYMSTR_mcaps_c)
   zymosterol [mcaps_c] + 0.01 mcaps_ZYMSTR_mcaps_c upper bound [fraction_reaction] + H(+) [mcaps_c] + NADPH [mcaps_c] -> 5alphaholest-8-en-3beta-ol [mcaps_c] + NADP(+) [mcaps_c]
   Genes: mcaps_MCA1404

1424. adenine exchange (mcaps_TF_ade_mcaps_e)
   0.01 mcaps_TF_ade_mcaps_e upper bound [fraction_reaction] + adenine [mcaps_e] <-> adenine [medium] + 0.01 mcaps_TF_ade_mcaps_e lower bound [fraction_reaction]

1425. Glycerol exchange (mcaps_TF_glyc_mcaps_e)
   0.01 mcaps_TF_glyc_mcaps_e upper bound [fraction_reaction] + Glycerol [mcaps_e] <-> Glycerol [medium] + 0.01 mcaps_TF_glyc_mcaps_e lower bound [fraction_reaction]

1426. guanine exchange (mcaps_TF_gua_mcaps_e)
   0.01 mcaps_TF_gua_mcaps_e upper bound [fraction_reaction] + guanine [mcaps_e] <-> guanine [medium] + 0.01 mcaps_TF_gua_mcaps_e lower bound [fraction_reaction]

1427. hydroxylamine exchange (mcaps_TF_ham_mcaps_e)
   0.01 mcaps_TF_ham_mcaps_e upper bound [fraction_reaction] + hydroxylamine [mcaps_e] <-> hydroxylamine [medium] + 0.01 mcaps_TF_ham_mcaps_e lower bound [fraction_reaction]

1428. nitrite exchange (mcaps_TF_no2_mcaps_e)
   0.01 mcaps_TF_no2_mcaps_e upper bound [fraction_reaction] + nitrite [mcaps_e] <-> 0.01 mcaps_TF_no2_mcaps_e lower bound [fraction_reaction] + Nitrite0 [medium]

1429. Nitrite-e0 Transfer (agitata_TF_no2_agitata_e)
   Nitrite0 [agitata_e] + 0.01 agitata_TF_no2_agitata_e upper bound [fraction_reaction] <-> Nitrite0 [medium] + 0.01 agitata_TF_no2_agitata_e lower bound [fraction_reaction]

1430. nitric oxide exchange (mcaps_TF_no_mcaps_e)
   0.01 mcaps_TF_no_mcaps_e upper bound [fraction_reaction] + nitric oxide [mcaps_e] <-> 0.01 mcaps_TF_no_mcaps_e lower bound [fraction_reaction] + NO0 [medium]

1431. NO-e0 Transfer (agitata_TF_no_agitata_e)
   NO0 [agitata_e] + 0.01 agitata_TF_no_agitata_e upper bound [fraction_reaction] <-> NO0 [medium] + 0.01 agitata_TF_no_agitata_e lower bound [fraction_reaction]

1432. orotate exchange (mcaps_TF_orot_mcaps_e)
   0.01 mcaps_TF_orot_mcaps_e upper bound [fraction_reaction] + orotate [mcaps_e] <-> orotate [medium] + 0.01 mcaps_TF_orot_mcaps_e lower bound [fraction_reaction]

1433. 9H-xanthine exchange (mcaps_TF_xan_mcaps_e)
   0.01 mcaps_TF_xan_mcaps_e upper bound [fraction_reaction] + 9H-xanthine [mcaps_e] <-> 9H-xanthine [medium] + 0.01 mcaps_TF_xan_mcaps_e lower bound [fraction_reaction]

1434. mcaps_to_community_biomass
   Fraction Biomass Metabolite of mcaps [fraction_reaction] + 0.01 mcaps_to_community_biomass upper bound [fraction_reaction] + Biomass [mcaps_medium] -> Biomass [medium]

1435. nitric oxide transport via diffusion (extracellular to periplasm) (agitata_rxn09008_c0)
   NO0 [agitata_c] + 0.01 agitata_rxn09008_c0 upper bound [fraction_reaction] <-> NO0 [agitata_e] + 0.01 agitata_rxn09008_c0 lower bound [fraction_reaction]
   Genes: agitata_NZ_KI912532_1_3539601_3540962

1436. L-Lysine-e0 Transfer (agitata_TF_lys__L_agitata_e)
   L-Lysine0 [agitata_e] + 0.01 agitata_TF_lys__L_agitata_e upper bound [fraction_reaction] <-> L-Lysine0 [medium] + 0.01 agitata_TF_lys__L_agitata_e lower bound [fraction_reaction]

1437. LPS heptose kinase I (LPS core synthesis) (agitata_rxn08708_agitata_c0_agitata_c)
   ATP0 [agitata_c] + heptosyl-heptosyl-kdo2-lipidA0 [agitata_c] + 0.01 agitata_rxn08708_agitata_c0_agitata_c upper bound [fraction_reaction] -> ADP0 [agitata_c] + H+0 [agitata_c] + phospho-heptosyl-heptosyl-kdo2-lipidA0 [agitata_c]

1438. 3-deoxy-D-manno-octulosonic acid transferase III (LPS core biosynthesis) (agitata_rxn08954_agitata_c0_agitata_c)
   CMP-KDO0 [agitata_c] + phospho-heptosyl-phospho-heptosyl-heptosyl-kdo2-lipidA0 [agitata_c] + 0.01 agitata_rxn08954_agitata_c0_agitata_c upper bound [fraction_reaction] -> CMP0 [agitata_c] + H+0 [agitata_c] + kdo-phospho-heptosyl-phospho-heptosyl-heptosyl-kdo2-lipidA0 [agitata_c]

1439. DADNK (mcaps_DADNK_mcaps_c)
   2'-deoxyadenosine [mcaps_c] + 0.01 mcaps_DADNK_mcaps_c upper bound [fraction_reaction] + ATP [mcaps_c] -> ADP [mcaps_c] + dAMP [mcaps_c] + H(+) [mcaps_c]
   Genes: mcaps_MCA0448 or mcaps_MCA0827 or mcaps_MCA1322 or mcaps_MCA2418

1440. 5'-nucleotidase (dAMP) (mcaps_NTD6_mcaps_c)
   0.01 mcaps_NTD6_mcaps_c upper bound [fraction_reaction] + dAMP [mcaps_c] + H2O [mcaps_c] <-> 0.01 mcaps_NTD6_mcaps_c lower bound [fraction_reaction] + 2'-deoxyadenosine [mcaps_c] + phosphate [mcaps_c]
   Genes: mcaps_MCA0448 or mcaps_MCA0827 or mcaps_MCA1322 or mcaps_MCA2418

1441. DGNSKm (mcaps_DGNSKm_mcaps_c)
   2'-deoxyguanosine [mcaps_c] + 0.01 mcaps_DGNSKm_mcaps_c upper bound [fraction_reaction] + ATP [mcaps_c] -> ADP [mcaps_c] + dGMP(2-) [mcaps_c] + H(+) [mcaps_c]
   Genes: mcaps_MCA0448 or mcaps_MCA0827 or mcaps_MCA1322 or mcaps_MCA2418

1442. 5'-nucleotidase (dGMP) (mcaps_NTD8_mcaps_c)
   0.01 mcaps_NTD8_mcaps_c upper bound [fraction_reaction] + dGMP(2-) [mcaps_c] + H2O [mcaps_c] <-> 0.01 mcaps_NTD8_mcaps_c lower bound [fraction_reaction] + 2'-deoxyguanosine [mcaps_c] + phosphate [mcaps_c]
   Genes: mcaps_MCA0448 or mcaps_MCA0827 or mcaps_MCA1322 or mcaps_MCA2418